# Metabolic pathways - Wolbachia endosymbiont of Carposina sasakii (part 3 of 3)
KEGG pathway wec01100
Organism: Wolbachia endosymbiont of Carposina sasakii (Prokaryotes > Bacteria > Alphaproteobacteria > Wolbachia)
Projected from a reference pathway through KEGG orthologs, so not all of it need apply to this organism.

## Further reactions
Ubiquinone + NADH + H+ => Ubiquinol + NAD+. Ubiquinone + NADH + H+ + 4 H+ <=> Ubiquinol + NAD+ + 4 H+ (R11945, EC 7.1.1.2). Catalysed by NADH-quinone oxidoreductase subunit E: nuoE (wCauA_04810); NADH-quinone oxidoreductase subunit F: nuoF (wCauA_00265); NADH-quinone oxidoreductase subunit G: wCauA_02175; NADH-quinone oxidoreductase subunit H: nuoH (wCauA_02180); NADH-quinone oxidoreductase subunit I: nuoI (wCauA_00245); NADH-quinone oxidoreductase subunit J: wCauA_00340; NADH-quinone oxidoreductase subunit K: nuoK (wCauA_00335); NADH-quinone oxidoreductase subunit L: nuoL (wCauA_00330); NADH-quinone oxidoreductase subunit M: wCauA_00325; NADH-quinone oxidoreductase subunit N: wCauA_00320.
D-Ribose 5-phosphate <=> 5-Phospho-alpha-D-ribose 1-diphosphate. ATP + D-Ribose 5-phosphate <=> AMP + 5-Phospho-alpha-D-ribose 1-diphosphate (R01049, EC 2.7.6.1). Catalysed by ribose-phosphate pyrophosphokinase: prs (wCauA_02470).
2-Oxoadipate <=> Glutaryl-CoA. 2-Oxoadipate + CoA + NAD+ <=> Glutaryl-CoA + CO2 + NADH + H+ (R01933, EC 1.2.1.-). Catalysed by dihydrolipoyl dehydrogenase: lpdA; 2-oxoglutarate dehydrogenase E2 component (dihydrolipoamide succinyltransferase): odhB.
Malonyl-[acyl-carrier protein] + Hexadecanoyl-[acp] <=> 3-Oxostearoyl-[acp]. Hexadecanoyl-[acp] + Malonyl-[acyl-carrier protein] <=> 3-Oxostearoyl-[acp] + Acyl-carrier protein + CO2 (R07762, EC 2.3.1.179). Catalysed by 3-oxoacyl-[acyl-carrier-protein] synthase II: fabF.
3-Oxostearoyl-[acp] <=> (3R)-3-Hydroxyoctadecanoyl-[acyl-carrier protein]. 3-Oxostearoyl-[acp] + NADPH + H+ <=> (3R)-3-Hydroxyoctadecanoyl-[acyl-carrier protein] + NADP+ (R07763, EC 1.1.1.100). Catalysed by 3-oxoacyl-[acyl-carrier protein] reductase: fabG.
(3R)-3-Hydroxyoctadecanoyl-[acyl-carrier protein] <=> (2E)-Octadecenoyl-[acp]. (3R)-3-Hydroxyoctadecanoyl-[acyl-carrier protein] <=> (2E)-Octadecenoyl-[acp] + H2O (R07764, EC 2.3.1.-, 4.2.1.-). Catalysed by 3-hydroxyacyl-[acyl-carrier-protein] dehydratase: fabZ.
(2E)-Octadecenoyl-[acp] <=> Octadecanoyl-[acyl-carrier protein]. (2E)-Octadecenoyl-[acp] + NADH + H+ <=> Octadecanoyl-[acyl-carrier protein] + NAD+ (R07765, EC 1.3.1.9). Catalysed by enoyl-[acyl-carrier protein] reductase I: wCauA_02655; enoyl-[acyl-carrier protein] reductase II: wCauA_00770.
CoA <=> Acyl-carrier protein. CoA + Apo-[acyl-carrier protein] <=> Adenosine 3',5'-bisphosphate + Acyl-carrier protein (R01625, EC 2.7.8.7). Catalysed by holo-[acyl-carrier protein] synthase: wCauA_06195.
Acetyl-CoA <=> Malonyl-CoA. Malonyl-CoA <=> Acetyl-CoA + CO2 (R00233, EC 4.1.1.9). Catalysed by malonyl-CoA decarboxylase: wCauA_06015.
L-Glutamate <=> L-Glutamine. L-Glutamine + H2O <=> L-Glutamate + Ammonia (R00256, EC 3.5.1.2, 6.3.5.5). Catalysed by carbamoyl-phosphate synthase large subunit: carB; carbamoyl-phosphate synthase small subunit: carA; phosphoribosylformylglycinamidine synthase subunit PurQ / glutaminase: wCauA_00045.
L-Glutamate <=> D-Glutamate (R00260, EC 5.1.1.3). Catalysed by alanine/glutamate racemase: metC.
L-Glutamate <=> (S)-1-Pyrroline-5-carboxylate. (S)-1-Pyrroline-5-carboxylate + NAD+ + 2 H2O <=> L-Glutamate + NADH + H+ (R00707, EC 1.2.1.88). Catalysed by RHH-type transcriptional regulator, proline utilization regulon repressor / proline dehydrogenase / delta 1-pyrroline-5-carboxylate dehydrogenase: putA.
2-Oxoglutarate <=> L-Glutamate. L-Glutamate + NAD+ + H2O <=> 2-Oxoglutarate + Ammonia + NADH + H+ (R00243, EC 1.4.1.2). Catalysed by glutamate dehydrogenase: wCauA_03315.
(4R)-4-Hydroxy-2-oxoglutarate <=> L-erythro-4-Hydroxyglutamate. L-erythro-4-Hydroxyglutamate + 2-Oxoglutarate <=> (4R)-4-Hydroxy-2-oxoglutarate + L-Glutamate (R05052, EC 2.6.1.1). Catalysed by aspartate aminotransferase: wCauA_07170.
L-erythro-4-Hydroxyglutamate <=> L-1-Pyrroline-3-hydroxy-5-carboxylate. L-1-Pyrroline-3-hydroxy-5-carboxylate + NAD+ + 2 H2O <=> L-erythro-4-Hydroxyglutamate + NADH + H+ (R04444, EC 1.2.1.88). Catalysed by RHH-type transcriptional regulator, proline utilization regulon repressor / proline dehydrogenase / delta 1-pyrroline-5-carboxylate dehydrogenase: putA.
L-erythro-4-Hydroxyglutamate <=> L-1-Pyrroline-3-hydroxy-5-carboxylate. L-1-Pyrroline-3-hydroxy-5-carboxylate + NADP+ + 2 H2O <=> L-erythro-4-Hydroxyglutamate + NADPH + H+ (R04445, EC 1.2.1.88). Catalysed by RHH-type transcriptional regulator, proline utilization regulon repressor / proline dehydrogenase / delta 1-pyrroline-5-carboxylate dehydrogenase: putA.
L-erythro-4-Hydroxyglutamate <=> L-4-Hydroxyglutamate semialdehyde. L-erythro-4-Hydroxyglutamate + NADH + H+ <=> L-4-Hydroxyglutamate semialdehyde + NAD+ + H2O (R05051, EC 1.2.1.88). Catalysed by RHH-type transcriptional regulator, proline utilization regulon repressor / proline dehydrogenase / delta 1-pyrroline-5-carboxylate dehydrogenase: putA.
Glycine <=> L-Threonine. L-Threonine <=> Glycine + Acetaldehyde (R00751, EC 4.1.2.48). Catalysed by threonine aldolase: wCauA_05115, wCauA_05120.
Pyruvate <=> Acetyl-CoA. Pyruvate + CoA + NAD+ <=> Acetyl-CoA + CO2 + NADH + H+ (R00209, EC 1.2.1.104). Catalysed by pyruvate dehydrogenase E1 component subunit alpha: pdhA (wCauA_05700); pyruvate dehydrogenase E1 component subunit beta: wCauA_05985; dihydrolipoyl dehydrogenase: lpdA; pyruvate dehydrogenase E2 component (dihydrolipoyllysine-residue acetyltransferase): wCauA_00805.
Pyruvate <=> L-Cysteine. L-Cysteine + H2O <=> Hydrogen sulfide + Pyruvate + Ammonia (R00782, EC 4.4.1.13). Catalysed by cysteine-S-conjugate beta-lyase: metC.
L-Cystine <=> Thiocysteine. L-Cystine + H2O <=> Pyruvate + Ammonia + Thiocysteine (R02408, EC 4.4.1.13). Catalysed by cysteine-S-conjugate beta-lyase: metC.
L-Cysteate <=> 3-Sulfopyruvate. L-Cysteate + 2-Oxoglutarate <=> 3-Sulfopyruvate + L-Glutamate (R02433, EC 2.6.1.1). Catalysed by aspartate aminotransferase: wCauA_07170.
D-Alanine <=> D-Alanyl-D-alanine. ATP + 2 D-Alanine <=> ADP + Orthophosphate + D-Alanyl-D-alanine (R01150, EC 6.3.2.4). Catalysed by D-alanine-D-alanine ligase: wCauA_02600.
3-Sulfinylpyruvate <=> 3-Sulfino-L-alanine. 3-Sulfino-L-alanine + 2-Oxoglutarate <=> 3-Sulfinylpyruvate + L-Glutamate (R02619, EC 2.6.1.1). Catalysed by aspartate aminotransferase: wCauA_07170.
L-Cysteine + [Enzyme]-cysteine <=> [Enzyme]-S-sulfanylcysteine. [Enzyme]-cysteine + L-Cysteine <=> [Enzyme]-S-sulfanylcysteine + L-Alanine (R07460, EC 2.8.1.7). Catalysed by cysteine desulfurase: wCauA_00175, wCauA_03575.
Mercaptopyruvate <=> L-Cysteine. L-Cysteine + 2-Oxoglutarate <=> Mercaptopyruvate + Glutamate (R00896, EC 2.6.1.1). Catalysed by aspartate aminotransferase: wCauA_07170.
2-Oxoglutarate <=> Succinyl-CoA. 2-Oxoglutarate + CoA + NAD+ <=> Succinyl-CoA + CO2 + NADH + H+ (R08549, EC 1.2.1.105). Catalysed by 2-oxoglutarate dehydrogenase E1 component: wCauA_03015; dihydrolipoyl dehydrogenase: lpdA; 2-oxoglutarate dehydrogenase E2 component (dihydrolipoamide succinyltransferase): odhB.
D-Glutamate <=> D-Glutamine. D-Glutamine + H2O <=> D-Glutamate + Ammonia (R01579, EC 3.5.1.2). Catalysed by phosphoribosylformylglycinamidine synthase subunit PurQ / glutaminase: wCauA_00045.
Itaconate <=> Itaconyl-CoA. ATP + Itaconate + CoA <=> ADP + Orthophosphate + Itaconyl-CoA (R02404, EC 6.2.1.5). Catalysed by succinyl-CoA synthetase alpha subunit: sucD; succinyl-CoA synthetase beta subunit: sucC.
Xanthosine 5'-phosphate <=> Xanthosine. Xanthosine 5'-phosphate + H2O <=> Xanthosine + Orthophosphate (R02719, EC 3.1.3.5). Catalysed by 5'/3'-nucleotidase: surE.
dGTP <=> Deoxyguanosine. dGTP + H2O <=> Deoxyguanosine + Triphosphate (R01856, EC 3.1.5.1). Catalysed by dGTPase: wCauA_03550.
Deoxyguanosine <=> dGMP. dGMP + H2O <=> Deoxyguanosine + Orthophosphate (R01968, EC 3.1.3.5). Catalysed by 5'/3'-nucleotidase: surE.
Dihydrofolate <=> Folate. Dihydrofolate + NAD+ <=> Folate + NADH + H+ (R02235, EC 1.5.1.3). Catalysed by dihydrofolate reductase: wCauA_06675.
Folate <=> Tetrahydrofolate. Tetrahydrofolate + 2 NAD+ <=> Folate + 2 NADH + 2 H+ (R00937, EC 1.5.1.3). Catalysed by dihydrofolate reductase: wCauA_06675.
Tetrahydrofolate <=> 10-Formyltetrahydrofolate. L-Methionyl-tRNA + 10-Formyltetrahydrofolate <=> Tetrahydrofolate + N-Formylmethionyl-tRNA (R03940, EC 2.1.2.9). Catalysed by methionyl-tRNA formyltransferase: wCauA_06565.
Tetrahydrofolate <=> 5,10-Methenyltetrahydrofolate. 5'-Phosphoribosylglycinamide + 5,10-Methenyltetrahydrofolate + H2O <=> 5'-Phosphoribosyl-N-formylglycinamide + Tetrahydrofolate (R04326, EC 2.1.2.2). Catalysed by phosphoribosylglycinamide formyltransferase 1: wCauA_04680.
Folate <=> Tetrahydrofolate. Tetrahydrofolate + 2 NADP+ <=> Folate + 2 NADPH + 2 H+ (R00940, EC 1.5.1.3). Catalysed by dihydrofolate reductase: wCauA_06675.
Dihydrofolate <=> Folate. Dihydrofolate + NADP+ <=> Folate + NADPH + H+ (R02236, EC 1.5.1.3). Catalysed by dihydrofolate reductase: wCauA_06675.
dADP <=> dAMP. ATP + dAMP <=> ADP + dADP (R01547, EC 2.7.4.3). Catalysed by adenylate kinase: wCauA_03780.
dAMP <=> Deoxyadenosine. dAMP + H2O <=> Deoxyadenosine + Orthophosphate (R02088, EC 3.1.3.5). Catalysed by 5'/3'-nucleotidase: surE.
Dimethylallyl diphosphate <=> tRNA containing 6-isopentenyladenosine. Dimethylallyl diphosphate + tRNA adenine <=> Diphosphate + tRNA containing 6-isopentenyladenosine (R01122, EC 2.5.1.75). Catalysed by tRNA dimethylallyltransferase: miaA (wCauA_06230).
D-Fructose 1-phosphate <=> Glycerone phosphate. D-Fructose 1-phosphate <=> Glycerone phosphate + D-Glyceraldehyde (R02568, EC 4.1.2.13). Catalysed by fructose-bisphosphate aldolase, class I: wCauA_01095.
CTP <=> CMP. CTP + H2O <=> CMP + Diphosphate (R00515, EC 3.6.1.-). Catalysed by nucleoside triphosphate pyrophosphatase: maf (wCauA_04210).
CMP <=> Cytidine. CMP + H2O <=> Cytidine + Orthophosphate (R00511, EC 3.1.3.5). Catalysed by 5'/3'-nucleotidase: surE.
dCTP <=> dUTP. dCTP + H2O <=> dUTP + Ammonia (R02325, EC 3.5.4.13). Catalysed by dCTP deaminase: wCauA_04370.
dUDP <=> dUMP. ATP + dUMP <=> ADP + dUDP (R02098, EC 2.7.4.9). Catalysed by dTMP kinase: wCauA_01170.
L-Serine <=> 5,10-Methylenetetrahydromethanopterin. L-Serine + 5,6,7,8-Tetrahydromethanopterin <=> 5,10-Methylenetetrahydromethanopterin + Glycine + H2O (R09099, EC 2.1.2.1). Catalysed by glycine hydroxymethyltransferase: wCauA_07145.
Uroporphyrinogen I <=> Coproporphyrinogen I. Uroporphyrinogen I <=> Coproporphyrinogen I + 4 CO2 (R04972, EC 4.1.1.37). Catalysed by uroporphyrinogen decarboxylase: wCauA_07175.
Heme <=> Heme O. Heme + H2O + trans,trans-Farnesyl diphosphate <=> Heme O + Diphosphate (R07411, EC 2.5.1.141). Catalysed by heme o synthase: wCauA_03935.
UMP <=> UTP. UTP + H2O <=> UMP + Diphosphate (R00662, EC 3.6.1.-). Catalysed by nucleoside triphosphate pyrophosphatase: maf.
UMP <=> Uridine. UMP + H2O <=> Uridine + Orthophosphate (R00963, EC 3.1.3.5). Catalysed by 5'/3'-nucleotidase: surE.
Thiamin diphosphate <=> Thiamin triphosphate. Thiamin diphosphate + ADP <=> Thiamin triphosphate + AMP (R11319, EC 2.7.4.3). Catalysed by adenylate kinase: wCauA_03780.
Inositol 1-phosphate <=> myo-Inositol. Inositol 1-phosphate + H2O <=> myo-Inositol + Orthophosphate (R01185, EC 3.1.3.25). Catalysed by myo-inositol-1(or 4)-monophosphatase: wCauA_03145.
2-Polyprenyl-6-methoxyphenol <=> 2-Polyprenyl-6-methoxy-1,4-benzoquinone. 2-Polyprenyl-6-methoxyphenol + Oxygen <=> 2-Polyprenyl-6-methoxy-1,4-benzoquinone + H2O (R08773, EC 1.14.13.-). Catalysed by 2-octaprenyl-6-methoxyphenol hydroxylase: ubiH.
2-Polyprenyl-6-methoxy-1,4-benzoquinone <=> 2-Polyprenyl-3-methyl-6-methoxy-1,4-benzoquinone. 2-Polyprenyl-6-methoxy-1,4-benzoquinone + S-Adenosyl-L-methionine <=> 2-Polyprenyl-3-methyl-6-methoxy-1,4-benzoquinone + S-Adenosyl-L-homocysteine (R08774). Catalysed by demethylmenaquinone methyltransferase / 2-methoxy-6-polyprenyl-1,4-benzoquinol methylase: ubiE.
2-Polyprenyl-3-methyl-6-methoxy-1,4-benzoquinone <=> 2-Polyprenyl-3-methyl-5-hydroxy-6-methoxy-1,4-benzoquinone. 2-Polyprenyl-3-methyl-6-methoxy-1,4-benzoquinone + Reduced acceptor + Oxygen <=> 2-Polyprenyl-3-methyl-5-hydroxy-6-methoxy-1,4-benzoquinone + Acceptor + H2O (R08775, EC 1.14.13.-). Catalysed by 3-demethoxyubiquinol 3-hydroxylase: wCauA_06840.
Links Ubiquinol and Ubiquinone. 2 Ubiquinol + Oxygen + 4 H+ <=> 2 Ubiquinone + 2 H2O + 4 H+ (R11325, EC 7.1.1.7). Catalysed by cytochrome bd ubiquinol oxidase subunit I: wCauA_04785; cytochrome bd ubiquinol oxidase subunit II: cydB (wCauA_04780).
meso-2,6-Diaminoheptanedioate <=> UDP-N-acetylmuramoyl-L-alanyl-gamma-D-glutamyl-meso-2,6-diaminopimelate. ATP + UDP-N-acetylmuramoyl-L-alanyl-D-glutamate + meso-2,6-Diaminoheptanedioate <=> ADP + Orthophosphate + UDP-N-acetylmuramoyl-L-alanyl-gamma-D-glutamyl-meso-2,6-diaminopimelate (R02788, EC 6.3.2.13). Catalysed by UDP-N-acetylmuramoyl-L-alanyl-D-glutamate--2,6-diaminopimelate ligase: wCauA_06755.
UDP-N-acetylmuramoyl-L-alanyl-gamma-D-glutamyl-meso-2,6-diaminopimelate <=> UDP-N-acetylmuramoyl-L-alanyl-D-glutamyl-6-carboxy-L-lysyl-D-alanyl-D-alanine. ATP + UDP-N-acetylmuramoyl-L-alanyl-gamma-D-glutamyl-meso-2,6-diaminopimelate + D-Alanyl-D-alanine <=> ADP + Orthophosphate + UDP-N-acetylmuramoyl-L-alanyl-D-glutamyl-6-carboxy-L-lysyl-D-alanyl-D-alanine (R04617, EC 6.3.2.10). Catalysed by UDP-N-acetylmuramoyl-tripeptide--D-alanyl-D-alanine ligase: wCauA_00535.
UDP-N-acetylmuramoyl-L-alanyl-D-glutamyl-6-carboxy-L-lysyl-D-alanyl-D-alanine <=> Undecaprenyl-diphospho-N-acetylmuramoyl-L-alanyl-D-glutamyl-meso-2,6-diaminopimeloyl-D-alanyl-D-alanine. UDP-N-acetylmuramoyl-L-alanyl-D-glutamyl-6-carboxy-L-lysyl-D-alanyl-D-alanine + di-trans,poly-cis-Undecaprenyl phosphate <=> UMP + Undecaprenyl-diphospho-N-acetylmuramoyl-L-alanyl-D-glutamyl-meso-2,6-diaminopimeloyl-D-alanyl-D-alanine (R05630, EC 2.7.8.13). Catalysed by phospho-N-acetylmuramoyl-pentapeptide-transferase: wCauA_00665.
Undecaprenyl-diphospho-N-acetylmuramoyl-L-alanyl-D-glutamyl-meso-2,6-diaminopimeloyl-D-alanyl-D-alanine <=> Undecaprenyl-diphospho-N-acetylmuramoyl-(N-acetylglucosamine)-L-alanyl-D-glutamyl-meso-2,6-diaminopimeloyl-D-alanyl-D-alanine. Undecaprenyl-diphospho-N-acetylmuramoyl-L-alanyl-D-glutamyl-meso-2,6-diaminopimeloyl-D-alanyl-D-alanine + UDP-N-acetyl-alpha-D-glucosamine <=> Undecaprenyl-diphospho-N-acetylmuramoyl-(N-acetylglucosamine)-L-alanyl-D-glutamyl-meso-2,6-diaminopimeloyl-D-alanyl-D-alanine + UDP (R05032, EC 2.4.1.227). Catalysed by UDP-N-acetylglucosamine--N-acetylmuramyl-(pentapeptide) pyrophosphoryl-undecaprenol N-acetylglucosamine transferase: murG (wCauA_03985).
Nicotinate D-ribonucleotide <=> Nicotinate D-ribonucleoside. Nicotinate D-ribonucleotide + H2O <=> Nicotinate D-ribonucleoside + Orthophosphate (R03346, EC 3.1.3.5). Catalysed by 5'/3'-nucleotidase: surE.
NAD+ <=> NADP+. ATP + NAD+ <=> ADP + NADP+ (R00104, EC 2.7.1.23). Catalysed by NAD+ kinase: wCauA_06595.
dGDP <=> dGMP. ATP + dGMP <=> ADP + dGDP (R02090, EC 2.7.4.8). Catalysed by guanylate kinase: wCauA_05810.
Pyridoxal phosphate <=> Pyridoxamine phosphate. Pyridoxamine phosphate + H2O + Oxygen <=> Pyridoxal phosphate + Ammonia + Hydrogen peroxide (R00277, EC 1.4.3.5). Catalysed by pyridoxamine 5'-phosphate oxidase: pdxH.
Thiamine <=> 5-(2-Hydroxyethyl)-4-methylthiazole + 4-Amino-5-hydroxymethyl-2-methylpyrimidine. Thiamine + H2O <=> 4-Amino-5-hydroxymethyl-2-methylpyrimidine + 5-(2-Hydroxyethyl)-4-methylthiazole + H+ (R02133, EC 3.5.99.2). Catalysed by thiaminase (transcriptional activator TenA): wCauA_02295.
4-Amino-5-aminomethyl-2-methylpyrimidine <=> 4-Amino-5-hydroxymethyl-2-methylpyrimidine. 4-Amino-5-aminomethyl-2-methylpyrimidine + H2O <=> 4-Amino-5-hydroxymethyl-2-methylpyrimidine + Ammonia (R09993, EC 3.5.99.2). Catalysed by thiaminase (transcriptional activator TenA): wCauA_02295.
dTTP <=> dTMP. dTTP + H2O <=> dTMP + Diphosphate (R11323, EC 3.6.1.-). Catalysed by nucleoside triphosphate pyrophosphatase: maf.
Thymidine <=> dTMP. dTMP + H2O <=> Thymidine + Orthophosphate (R01569, EC 3.1.3.5). Catalysed by 5'/3'-nucleotidase: surE.
Biotin <=> Biotinyl-5'-AMP. ATP + Biotin <=> Diphosphate + Biotinyl-5'-AMP (R01074, EC 6.3.4.15). Catalysed by BirA family transcriptional regulator, biotin operon repressor / biotin---[acetyl-CoA-carboxylase] ligase: wCauA_00315.
Biotinyl-5'-AMP <=> Holo-[carboxylase]. Biotinyl-5'-AMP + Apo-[carboxylase] <=> AMP + Holo-[carboxylase] (R05145, EC 6.3.4.15). Catalysed by BirA family transcriptional regulator, biotin operon repressor / biotin---[acetyl-CoA-carboxylase] ligase: wCauA_00315.
Tetrahydrobiopterin <=> 7,8-Dihydrobiopterin. Tetrahydrobiopterin + NADP+ <=> 7,8-Dihydrobiopterin + NADPH + H+ (R11765, EC 1.5.1.3). Catalysed by dihydrofolate reductase: wCauA_06675.
Reduced FMN <=> Prenylated FMNH2. Dimethylallyl phosphate + Reduced FMN <=> Prenylated FMNH2 + Orthophosphate (R11225, EC 2.5.1.129). Catalysed by flavin prenyltransferase: wCauA_03450.
myo-Inositol 4-phosphate <=> myo-Inositol. myo-Inositol 4-phosphate + H2O <=> myo-Inositol + Orthophosphate (R01186, EC 3.1.3.25). Catalysed by myo-inositol-1(or 4)-monophosphatase: wCauA_03145.
L-Glutamate 5-semialdehyde <=> L-Glutamate. L-Glutamate 5-semialdehyde + NAD+ + H2O <=> L-Glutamate + NADH + H+ (R00245, EC 1.2.1.88). Catalysed by RHH-type transcriptional regulator, proline utilization regulon repressor / proline dehydrogenase / delta 1-pyrroline-5-carboxylate dehydrogenase: putA.
sn-Glycerol 3-phosphate <=> Glycerone phosphate. sn-Glycerol 3-phosphate + NAD+ <=> Glycerone phosphate + NADH + H+ (R00842, EC 1.1.1.94). Catalysed by glycerol-3-phosphate dehydrogenase (NAD(P)+): wCauA_04830.
sn-Glycerol 3-phosphate <=> Glycerone phosphate. sn-Glycerol 3-phosphate + NADP+ <=> Glycerone phosphate + NADPH + H+ (R00844, EC 1.1.1.94). Catalysed by glycerol-3-phosphate dehydrogenase (NAD(P)+): wCauA_04830.
sn-Glycerol 3-phosphate <=> 1-Acyl-sn-glycerol 3-phosphate. Acyl phosphate + sn-Glycerol 3-phosphate <=> 1-Acyl-sn-glycerol 3-phosphate + Orthophosphate (R12241, EC 2.3.1.275). Catalysed by acyl phosphate:glycerol-3-phosphate acyltransferase: wCauA_07115.
1,2-Diacyl-sn-glycerol <=> Phosphatidate. ATP + 1,2-Diacyl-sn-glycerol <=> ADP + Phosphatidate (R02240, EC 2.7.1.107). Catalysed by diacylglycerol kinase (ATP): wCauA_00390.
CDP-diacylglycerol <=> Phosphatidylglycerophosphate. CDP-diacylglycerol + sn-Glycerol 3-phosphate <=> CMP + Phosphatidylglycerophosphate (R01801, EC 2.7.8.5). Catalysed by CDP-diacylglycerol---glycerol-3-phosphate 3-phosphatidyltransferase: pgsA (wCauA_06075).
Cys-Gly <=> Glycine + L-Cysteine. Cys-Gly + H2O <=> L-Cysteine + Glycine (R00899, EC 3.4.11.1). Catalysed by leucyl aminopeptidase: wCauA_02410.
Glutathione <=> R-S-Glutathione. RX + Glutathione <=> Halide + R-S-Glutathione (R03522, EC 2.5.1.18). Catalysed by glutathione S-transferase: wCauA_07040.
R-S-Cysteinylglycine <=> S-Substituted L-cysteine. R-S-Cysteinylglycine + H2O <=> S-Substituted L-cysteine + Glycine (R04951, EC 3.4.11.1). Catalysed by leucyl aminopeptidase: wCauA_02410.
ITP <=> IDP. ATP + IDP <=> ADP + ITP (R00722, EC 2.7.4.6). Catalysed by nucleoside-diphosphate kinase: wCauA_00825.
Acyl-[acyl-carrier protein] <=> trans-2,3-Dehydroacyl-[acyl-carrier protein]. Acyl-[acyl-carrier protein] + NADP+ <=> trans-2,3-Dehydroacyl-[acyl-carrier protein] + NADPH + H+ (R01404, EC 1.3.1.10). Catalysed by enoyl-[acyl-carrier protein] reductase I: wCauA_02655.
Deoxycytidine <=> dCMP. dCMP + H2O <=> Deoxycytidine + Orthophosphate (R01664, EC 3.1.3.5). Catalysed by 5'/3'-nucleotidase: surE.
Pyridoxal <=> Pyridoxamine. Pyridoxamine + H2O + Oxygen <=> Pyridoxal + Ammonia + Hydrogen peroxide (R01710, EC 1.4.3.5). Catalysed by pyridoxamine 5'-phosphate oxidase: pdxH.
Pyridoxal <=> Pyridoxine. Pyridoxine + Oxygen <=> Pyridoxal + Hydrogen peroxide (R01711, EC 1.4.3.5). Catalysed by pyridoxamine 5'-phosphate oxidase: pdxH.
Nicotinamide-beta-riboside <=> Nicotinamide D-ribonucleotide. Nicotinamide D-ribonucleotide + H2O <=> Nicotinamide-beta-riboside + Orthophosphate (R02323, EC 3.1.3.5). Catalysed by 5'/3'-nucleotidase: surE.
Deoxyuridine <=> dUMP. dUMP + H2O <=> Deoxyuridine + Orthophosphate (R02102, EC 3.1.3.5). Catalysed by 5'/3'-nucleotidase: surE.
3-Oxoacyl-[acyl-carrier protein] <=> (3R)-3-Hydroxyacyl-[acyl-carrier protein]. (3R)-3-Hydroxyacyl-[acyl-carrier protein] + NADP+ <=> 3-Oxoacyl-[acyl-carrier protein] + NADPH + H+ (R02767, EC 1.1.1.100). Catalysed by 3-oxoacyl-[acyl-carrier protein] reductase: fabG.
(3R)-3-Hydroxyacyl-[acyl-carrier protein] <=> trans-2,3-Dehydroacyl-[acyl-carrier protein]. (3R)-3-Hydroxyacyl-[acyl-carrier protein] <=> trans-2,3-Dehydroacyl-[acyl-carrier protein] + H2O (R10208, EC 4.2.1.59). Catalysed by 3-hydroxyacyl-[acyl-carrier-protein] dehydratase: fabZ.
UDP-N-acetylmuramoyl-L-alanine <=> UDP-N-acetylmuramoyl-L-alanyl-D-glutamate. ATP + UDP-N-acetylmuramoyl-L-alanine + D-Glutamate <=> ADP + Orthophosphate + UDP-N-acetylmuramoyl-L-alanyl-D-glutamate (R02783, EC 6.3.2.9). Catalysed by UDP-N-acetylmuramoylalanine--D-glutamate ligase: wCauA_06475.
UDP-N-acetylmuramoyl-L-alanyl-gamma-D-glutamyl-L-lysine <=> UDPMurNAc(oyl-L-Ala-D-gamma-Glu-L-Lys-D-Ala-D-Ala). ATP + UDP-N-acetylmuramoyl-L-alanyl-gamma-D-glutamyl-L-lysine + D-Alanyl-D-alanine <=> ADP + Orthophosphate + UDPMurNAc(oyl-L-Ala-D-gamma-Glu-L-Lys-D-Ala-D-Ala) (R04573, EC 6.3.2.10). Catalysed by UDP-N-acetylmuramoyl-tripeptide--D-alanyl-D-alanine ligase: wCauA_00535.
UDPMurNAc(oyl-L-Ala-D-gamma-Glu-L-Lys-D-Ala-D-Ala) <=> MurAc(oyl-L-Ala-D-gamma-Glu-L-Lys-D-Ala-D-Ala)-diphospho-undecaprenol. UDPMurNAc(oyl-L-Ala-D-gamma-Glu-L-Lys-D-Ala-D-Ala) + di-trans,poly-cis-Undecaprenyl phosphate <=> UMP + MurAc(oyl-L-Ala-D-gamma-Glu-L-Lys-D-Ala-D-Ala)-diphospho-undecaprenol (R05629, EC 2.7.8.13). Catalysed by phospho-N-acetylmuramoyl-pentapeptide-transferase: wCauA_00665.
MurAc(oyl-L-Ala-D-gamma-Glu-L-Lys-D-Ala-D-Ala)-diphospho-undecaprenol <=> Undecaprenyl-diphospho-N-acetylmuramoyl-(N-acetylglucosamine)-L-alanyl-gamma-D-glutamyl-L-lysyl-D-alanyl-D-alanine. MurAc(oyl-L-Ala-D-gamma-Glu-L-Lys-D-Ala-D-Ala)-diphospho-undecaprenol + UDP-N-acetyl-alpha-D-glucosamine <=> Undecaprenyl-diphospho-N-acetylmuramoyl-(N-acetylglucosamine)-L-alanyl-gamma-D-glutamyl-L-lysyl-D-alanyl-D-alanine + UDP (R05662, EC 2.4.1.227). Catalysed by UDP-N-acetylglucosamine--N-acetylmuramyl-(pentapeptide) pyrophosphoryl-undecaprenol N-acetylglucosamine transferase: murG.
UDP-N-acetylmuramoyl-L-alanine <=> UDP-N-acetylmuramate. ATP + UDP-N-acetylmuramate + L-Alanine <=> ADP + Orthophosphate + UDP-N-acetylmuramoyl-L-alanine (R03193, EC 6.3.2.8). Catalysed by UDP-N-acetylmuramate--alanine ligase: murC (wCauA_06125).
3'-AMP <=> Adenosine. 3'-AMP + H2O <=> Adenosine + Orthophosphate (R01562, EC 3.1.3.6). Catalysed by 5'/3'-nucleotidase: surE.
3'-UMP <=> Uridine. 3'-UMP + H2O <=> Uridine + Orthophosphate (R01877, EC 3.1.3.6). Catalysed by 5'/3'-nucleotidase: surE.
Carbamate <=> Carbamoyl phosphate. ATP + Carbamate <=> ADP + Carbamoyl phosphate (R01395, EC 6.3.5.5). Catalysed by carbamoyl-phosphate synthase large subunit: carB; carbamoyl-phosphate synthase small subunit: carA.
Glutaminyl-tRNA <=> L-Glutamyl-tRNA(Gln). Glutaminyl-tRNA + L-Glutamate + Orthophosphate + ADP <=> L-Glutamyl-tRNA(Gln) + L-Glutamine + ATP + H2O (R03905, EC 6.3.5.7). Catalysed by aspartyl-tRNA(Asn)/glutamyl-tRNA(Gln) amidotransferase subunit A: gatA (wCauA_06160); aspartyl-tRNA(Asn)/glutamyl-tRNA(Gln) amidotransferase subunit B: gatB (wCauA_02270); aspartyl-tRNA(Asn)/glutamyl-tRNA(Gln) amidotransferase subunit C: gatC (wCauA_02465).
3'-CMP <=> Cytidine. 3'-CMP + H2O <=> Cytidine + Orthophosphate (R02370, EC 3.1.3.6). Catalysed by 5'/3'-nucleotidase: surE.
L-Selenocystathionine <=> Selenohomocysteine. L-Selenocystathionine + H2O <=> Selenohomocysteine + Ammonia + Pyruvate (R04941, EC 4.4.1.13). Catalysed by cysteine-S-conjugate beta-lyase: metC.
L-Selenomethionine <=> Selenomethionyl-tRNA(Met). ATP + L-Selenomethionine + tRNA(Met) <=> AMP + Diphosphate + Selenomethionyl-tRNA(Met) (R04773, EC 6.1.1.10). Catalysed by methionyl-tRNA synthetase: wCauA_04105.
Guanosine 3'-phosphate <=> Guanosine. Guanosine 3'-phosphate + H2O <=> Guanosine + Orthophosphate (R02148, EC 3.1.3.6). Catalysed by 5'/3'-nucleotidase: surE.
L-Allothreonine <=> Glycine. L-Allothreonine <=> Glycine + Acetaldehyde (R06171, EC 4.1.2.48). Catalysed by threonine aldolase: wCauA_05115, wCauA_05120.
(S)-2-Aminobutanoate <=> gamma-L-Glutamyl-L-2-aminobutyrate. ATP + L-Glutamate + (S)-2-Aminobutanoate <=> ADP + Orthophosphate + gamma-L-Glutamyl-L-2-aminobutyrate (R10993, EC 6.3.2.2). Catalysed by glutamate---cysteine ligase: gshA.
gamma-L-Glutamyl-L-2-aminobutyrate <=> Ophthalmate. ATP + gamma-L-Glutamyl-L-2-aminobutyrate + Glycine <=> ADP + Orthophosphate + Ophthalmate (R10994, EC 6.3.2.3). Catalysed by glutathione synthase: gshB.
Acyl-[acyl-carrier protein] <=> Acyl phosphate. Acyl-[acyl-carrier protein] + Orthophosphate <=> Acyl phosphate + Acyl-carrier protein (R12240, EC 2.3.1.274). Catalysed by phosphate acyltransferase: plsX (wCauA_00215).
Acyl-[acyl-carrier protein] + Malonyl-[acyl-carrier protein] <=> 3-Oxoacyl-[acyl-carrier protein] + CO2 + Acyl-carrier protein (R02768, EC 2.3.1.179). Catalysed by 3-oxoacyl-[acyl-carrier-protein] synthase II: fabF.

## Other genes on the map
petA (wCauA_00905): ubiquinol-cytochrome c reductase iron-sulfur subunit [K00411; EC 7.1.1.8]
wCauA_06970: cytochrome b/b6 [K00412]
wCauA_06975: cytochrome c1 [K00413]
wCauA_05755: hypothetical protein [K02109]
wCauA_05760: hypothetical protein [K02109]
wCauA_03815: F0F1 ATP synthase subunit alpha [K02111; EC 7.1.2.2, 7.2.2.1]
atpD (wCauA_02780): F0F1 ATP synthase subunit beta [K02112; EC 7.1.2.2, 7.2.2.1]
atpH (wCauA_03810): ATP synthase F1 subunit delta [K02113]
wCauA_02785: F0F1 ATP synthase subunit epsilon [K02114]
wCauA_01070: F0F1 ATP synthase subunit gamma [K02115]
wCauA_00690: cytochrome c oxidase assembly protein [K02258]
ctaD (wCauA_03930): cytochrome c oxidase subunit I [K02274; EC 7.1.1.9]
coxB (wCauA_03925): cytochrome c oxidase subunit II [K02275; EC 7.1.1.9]
wCauA_02285: cytochrome c oxidase subunit 3 [K02276; EC 7.1.1.9]
wCauA_01260: penicillin-binding protein 2 [K03587; EC 3.4.16.4]
wCauA_05200: penicillin-binding protein [K05515; EC 3.4.16.4]
wCauA_02590: D-alanyl-D-alanine carboxypeptidase [K07258; EC 3.4.16.4]
wCauA_04485: cytochrome c family protein [K08738]

## Modules complete in this genome
De novo purine biosynthesis, PRPP + glutamine => IMP (M00048)
Adenine ribonucleotide biosynthesis, IMP => ADP,ATP (M00049)
Guanine ribonucleotide biosynthesis, IMP => GDP,GTP (M00050)
Pyrimidine ribonucleotide biosynthesis, UMP => UDP/UTP,CDP/CTP (M00052)
Deoxyribonucleotide biosynthesis, ADP/GDP/CDP/UDP => dATP/dGTP/dCTP/dUTP (M00053)
NADH:quinone oxidoreductase, prokaryotes (M00144)
Succinate dehydrogenase, prokaryotes (M00149)
Citrate cycle, first carbon oxidation, oxaloacetate => 2-oxoglutarate (M00010)
Citrate cycle, second carbon oxidation, 2-oxoglutarate => oxaloacetate (M00011)
PRPP biosynthesis, ribose-5P => PRPP (M00005)
Glutathione biosynthesis, glutamate => glutathione (M00118)
Citrate cycle (TCA cycle, Krebs cycle) (M00009)
Cytochrome bc1 complex respiratory unit (M00151)
Cytochrome c oxidase, prokaryotes (M00155)
F-type ATPase, prokaryotes and chloroplasts (M00157)
Fatty acid biosynthesis, elongation (M00083)
Pyruvate oxidation, pyruvate => acetyl-CoA (M00307)
Phosphatidylethanolamine (PE) biosynthesis, PA => PS => PE (M00093)
CAM (Crassulacean acid metabolism), light (M00169)
Lipoic acid biosynthesis, plants and bacteria, octanoyl-ACP => dihydrolipoyl-E2/H (M00881)
Pyrimidine deoxyribonucleotide biosynthesis, UDP => dTTP (M00938)
Proline degradation, proline => glutamate (M00970)

## Related pathways
Glycolysis / Gluconeogenesis; Citrate cycle (TCA cycle); Pentose phosphate pathway; Pentose and glucuronate interconversions; Fructose and mannose metabolism; Fatty acid biosynthesis; Ubiquinone and other terpenoid-quinone biosynthesis; Oxidative phosphorylation; Arginine biosynthesis; Purine metabolism; Pyrimidine metabolism; Alanine, aspartate and glutamate metabolism; Glycine, serine and threonine metabolism; Monobactam biosynthesis; Cysteine and methionine metabolism; Valine, leucine and isoleucine degradation; Lysine biosynthesis; Lysine degradation; Arginine and proline metabolism; Phenylalanine, tyrosine and tryptophan biosynthesis; Selenocompound metabolism; D-Amino acid metabolism; Glutathione metabolism; Amino sugar and nucleotide sugar metabolism; O-Antigen nucleotide sugar biosynthesis; Peptidoglycan biosynthesis; Glycerolipid metabolism; Inositol phosphate metabolism; Glycerophospholipid metabolism; Pyruvate metabolism; Glyoxylate and dicarboxylate metabolism; Propanoate metabolism; One carbon pool by folate; Methane metabolism; Carbon fixation by Calvin cycle; Other carbon fixation pathways; Thiamine metabolism; Riboflavin metabolism; Vitamin B6 metabolism; Nicotinate and nicotinamide metabolism; Pantothenate and CoA biosynthesis; Biotin metabolism; Lipoic acid metabolism; Folate biosynthesis; Porphyrin metabolism; Terpenoid backbone biosynthesis; Nitrogen metabolism
